AGORA2 Ruminococcus sp 5 1 39BFAA: Alanine and aspartate metabolism
Organism: Ruminococcus sp 5 1 39BFAA
8 reactions and 13 genes.

1. Alanine Racemase (ALAR), EC 5.1.1.1
   L-alanine <=> D-alanine  (cytosol)
   Genes: 457412.4.545.peg

2. D-alanine--D-alanine ligase (EC 6.3.2.4) (ALAALA)
   2 D-alanine + ATP => ADP + D-Alanyl-D-alanine + H+ + phosphate  (cytosol)
   Genes: 457412.4.peg.1443 or 457412.4.peg.3168

3. Argininosuccinate Synthase (ARGSS), EC 6.3.4.5
   L-aspartate + ATP + L-citrulline => AMP + N(omega)-(L-Arginino)succinate + H+ + Diphosphate  (cytosol)
   Genes: 457412.4.2132_23.peg

4. Argininosuccinate Lyase (ARGSL), EC 4.3.2.1
   N(omega)-(L-Arginino)succinate <=> L-arginine + Fumarate  (cytosol)
   Genes: 457412.4.2981_26.peg or 457412.4.745_25.peg

5. Asparagine Synthase (Glutamine-Hydrolysing) (ASNS1), EC 6.3.5.4
   L-aspartate + ATP + L-glutamine + H2O => AMP + L-asparagine + L-glutamate + H+ + Diphosphate  (cytosol)
   Genes: 457412.4.344_11.peg

6. Aspartate Transaminase (ASPTA), EC 2.6.1.1
   2-Oxoglutarate + L-aspartate <=> L-glutamate + Oxaloacetate  (cytosol)
   Genes: 457412.4.2150.peg or 457412.4.392.peg

7. asparagine synthetase (ASNS2), EC 6.3.1.1
   L-aspartate + ATP + Ammonium => AMP + L-asparagine + H+ + Diphosphate  (cytosol)
   Genes: 457412.4.2314.peg

8. L-aspartase (ASPT), EC 4.3.1.1
   L-aspartate => Fumarate + Ammonium  (cytosol)
   Genes: 457412.4.peg.1833 or 457412.4.peg.2183 or 457412.4.peg.3343

Genes: 457412.4.peg.1443, 457412.4.peg.3168, 457412.4.545.peg, 457412.4.2981_26.peg, 457412.4.745_25.peg, 457412.4.2132_23.peg, 457412.4.344_11.peg, 457412.4.2314.peg, 457412.4.peg.1833, 457412.4.peg.2183, 457412.4.peg.3343, 457412.4.2150.peg, 457412.4.392.peg